Polyketide sugar unit biosynthesis in Methanococcus maripaludis (strain C5 / ATCC BAA-1333)
Subsystem of Path2Models BMID000000140732, a genome-scale metabolic model of Methanococcus maripaludis (strain C5 / ATCC BAA-1333). It holds 4 reactions and 7 genes.
The model assigns no subsystems; reactions are grouped by the KEGG pathway of their KEGG reaction, so a group may be only a fragment of its pathway. Arrows are two-way because the pipeline did not curate directions.

- H(+) + dTDP-4-dehydro-6-deoxy-L-mannose(2-) + NADPH <-> NADP(+) + dTDP-6-deoxy-beta-L-mannose in the intracellular. dTDP-6-deoxy-L-talose:NADP+ 4-oxidoreductase (EC 1.1.1.133, 1.1.1.134), encoded by MMARC5_RS06655 [MmarC5_1313] or MetaCyc_GJ2R_1330_MONOMER. KEGG R02776, R02777.
- dTDP-4-dehydro-6-deoxy-L-mannose(2-) <-> dTDP-4-dehydro-6-deoxy-alpha-D-glucose in the intracellular. dTDP-4-dehydro-6-deoxy-D-glucose 3,5-epimerase (EC 5.1.3.13), encoded by rfbC [MmarC5_1316] or MetaCyc_GJ2R_1333_MONOMER. KEGG R06514.
- H2O + dTDP-4-dehydro-6-deoxy-alpha-D-glucose <-> dTDP-alpha-D-glucose in the intracellular. dTDPglucose 4,6-hydro-lyase (EC 4.2.1.46), encoded by rfbB [MmarC5_1314] or MetaCyc_GJ2R_1331_MONOMER. KEGG R06513.
- H(+) + diphosphate(3-) + dTDP-alpha-D-glucose <-> H(+) + dTTP(3-) + alpha-D-glucose 1-phosphate(2-) in the intracellular. dTTP:alpha-D-glucose-1-phosphate thymidylyltransferase (EC 2.7.7.24, 2.7.7.33), encoded by MetaCyc_GJ2R_1332_MONOMER. KEGG R02328.

Genes: MMARC5_RS06655, MetaCyc_GJ2R_1330_MONOMER, rfbC, MetaCyc_GJ2R_1333_MONOMER, rfbB, MetaCyc_GJ2R_1331_MONOMER, MetaCyc_GJ2R_1332_MONOMER